Pathway: Mismatch repair - Chlamydia trachomatis L2b/795
KEGG pathway ctlb03430
Organism: Chlamydia trachomatis L2b/795 (Prokaryotes > Bacteria > Chlamydiota > Chlamydia)
Projected from a reference pathway through KEGG orthologs, so not all of it need apply to this organism.
Class: Genetic Information Processing > Replication and repair

Genes
  L2B795_00840: DNA mismatch repair protein MutS [K03555]
  L2B795_00603: DNA mismatch repair protein [K03572]
  L2B795_00639: DNA-dependent helicase II [K03657; EC 5.6.2.4]
  L2B795_00339: exodeoxyribonuclease VII large subunit [K03601; EC 3.1.11.6]
  L2B795_00340: exodeoxyribonuclease VII small subunit [K03602; EC 3.1.11.6]
  L2B795_00467: ssDNA exonuclease RecJ [K07462; EC 3.1.-.-]
  L2B795_00046: single-stranded DNA-binding protein [K03111]
  L2B795_00573: DNA polymerase III subunit alpha [K02337; EC 2.7.7.7]
  L2B795_00078: DNA polymerase III subunit beta [K02338; EC 2.7.7.7]
  L2B795_00189: DNA polymerase III subunit delta' [K02343; EC 2.7.7.7]
  L2B795_00345: DNA polymerase III subunits gamma and tau [K02343; EC 2.7.7.7]
  L2B795_00049: hypothetical protein [K02340; EC 2.7.7.7]
  L2B795_00267: DNA polymerase III subunit epsilon [K02342; EC 2.7.7.7]
  L2B795_00563: DNA polymerase III subunit epsilon [K02342; EC 2.7.7.7]
  L2B795_00150: NAD-dependent DNA ligase LigA [K01972; EC 6.5.1.2]
